AGORA2 Streptococcus pneumoniae SP18 BS74: Arginine and proline metabolism
Organism: Streptococcus pneumoniae SP18 BS74
13 reactions and 9 genes.

reaction | equation | compartment | EC | gene rule | PMID
5-deoxyadenosine nuclosidase | 5-Deoxyadenosine + H2O => 5-deoxyribose + Adenine | cytosol | - | - | -
Adenosylmethionine Decarboxylase | S-Adenosyl-L-methionine + H+ => S-Adenosylmethioninamine + CO2 | cytosol | 4.1.1.50 | - | -
Arginine deiminase | L-arginine + H2O => L-citrulline + Ammonium | cytosol | 3.5.3.6 | CGSSP18BS74_RS18525 | -
arginine decarboxylase | L-arginine + H+ => agmatinium(2+) + CO2 | cytosol | 4.1.1.19 | CGSSP18BS74_RS19555 | -
Agmantine deiminase | agmatinium(2+) + H2O => N-Carbamoylputrescine + Ammonium | cytosol | 3.5.3.12 | CGSSP18BS74_RS16480 | -
Carbamate kinase | ATP + CO2 + Ammonium <=> ADP + Carbamoyl phosphate + 2 H+ | cytosol | 2.7.2.2 | CGSSP18BS74_RS18515 | -
2-dehydro-3-deoxy-phosphogluconate aldolase | 4-hydroxy-2-oxoglutarate(2-) <=> glyoxylate + Pyruvate | cytosol | 4.1.2.14 | CGSSP18BS74_RS15015 and CGSSP18BS74_RS15015 | -
methylthioadenosine nucleosidase | 5-Methylthioadenosine + H2O => 5-Methylthio-D-ribose + Adenine | cytosol | 3.2.2.16 | CGSSP18BS74_RS16120 and CGSSP18BS74_RS16120 | -
ornithine transaminase | 2-Oxoglutarate + Ornithine => L-Glutamate 5-semialdehyde + L-glutamate | cytosol | 2.6.1.13 | - | -
Glutamate-5-semialdehyde dehydrogenase, reversible | L-Glutamate 5-phosphate + H+ + NADPH <=> L-Glutamate 5-semialdehyde + NADP+ + phosphate | cytosol | 1.2.1.41 | 406561.5.770.peg | -
glutamate 5-kinase | ATP + L-glutamate => ADP + L-Glutamate 5-phosphate | cytosol | 2.7.2.11 | 406561.5.771.peg | -
L-ProlineNADP+ 5-oxidoreductase | NADP+ + L-proline <=> 1-Pyrroline-5-carboxylate + 2 H+ + NADPH | cytosol | 1.5.1.2 | CGSSP18BS74_RS16420 | -
L-ProlineNAD+ 5-Oxidoreductase | NAD+ + L-proline => 1-Pyrroline-5-carboxylate + 2 H+ + NADH | cytosol | 1.5.1.2, 1.5.99.8 | CGSSP18BS74_RS16420 | -